A KEGG organism pathway
Organism: Mycobacterium tuberculosis F11 (Prokaryotes > Bacteria > Actinomycetota > Mycobacterium) (part 1 of 3)
Derived from the reference map by orthology, which does not show that the pathway is active here.

[Reaction sequence 1]
1) Pyruvate <=> (S)-2-Acetolactate. (S)-2-Acetolactate + CO2 <=> 2 Pyruvate (R00226, EC 2.2.1.6). Catalysed by acetolactate synthase I/II/III large subunit: TBFG_13018, TBFG_13507, TBFG_13543; acetolactate synthase I/III small subunit: TBFG_13017.
2) (S)-2-Acetolactate <=> 3-Hydroxy-3-methyl-2-oxobutanoic acid (R05071, EC 1.1.1.86). Catalysed by ketol-acid reductoisomerase: TBFG_13016.
3) 3-Hydroxy-3-methyl-2-oxobutanoic acid <=> (R)-2,3-Dihydroxy-3-methylbutanoate. (R)-2,3-Dihydroxy-3-methylbutanoate + NADP+ <=> 3-Hydroxy-3-methyl-2-oxobutanoic acid + NADPH + H+ (R04440, EC 1.1.1.86). Catalysed by ketol-acid reductoisomerase: TBFG_13016.
* Alternative to steps 2-3: (S)-2-Acetolactate => (R)-2,3-Dihydroxy-3-methylbutanoate. (R)-2,3-Dihydroxy-3-methylbutanoate + NADP+ <=> (S)-2-Acetolactate + NADPH + H+ (R04439, EC 1.1.1.86). Catalysed by ketol-acid reductoisomerase: TBFG_13016.
4) (R)-2,3-Dihydroxy-3-methylbutanoate <=> 3-Methyl-2-oxobutanoic acid. (R)-2,3-Dihydroxy-3-methylbutanoate <=> 3-Methyl-2-oxobutanoic acid + H2O (R04441, EC 4.2.1.9). Catalysed by dihydroxy-acid dehydratase: TBFG_10190.
5) 3-Methyl-2-oxobutanoic acid <=> L-Valine. L-Valine + 2-Oxoglutarate <=> 3-Methyl-2-oxobutanoic acid + L-Glutamate (R01214, EC 2.6.1.42). Catalysed by branched-chain amino acid aminotransferase: TBFG_12238.
6) New starting compound: 2-Oxobutanoate <=> (S)-2-Aceto-2-hydroxybutanoate. Pyruvate + 2-Oxobutanoate <=> (S)-2-Aceto-2-hydroxybutanoate + CO2 (R08648, EC 2.2.1.6). Catalysed by acetolactate synthase I/II/III large subunit: TBFG_13018, TBFG_13507, TBFG_13543; acetolactate synthase I/III small subunit: TBFG_13017.
7) (S)-2-Aceto-2-hydroxybutanoate <=> (R)-3-Hydroxy-3-methyl-2-oxopentanoate (R05069, EC 1.1.1.86). Catalysed by ketol-acid reductoisomerase: TBFG_13016.
8) (R)-3-Hydroxy-3-methyl-2-oxopentanoate <=> (R)-2,3-Dihydroxy-3-methylpentanoate. (R)-2,3-Dihydroxy-3-methylpentanoate + NADP+ <=> (R)-3-Hydroxy-3-methyl-2-oxopentanoate + NADPH + H+ (R05068, EC 1.1.1.86). Catalysed by ketol-acid reductoisomerase: TBFG_13016.
9) (R)-2,3-Dihydroxy-3-methylpentanoate <=> (S)-3-Methyl-2-oxopentanoic acid. (R)-2,3-Dihydroxy-3-methylpentanoate <=> (S)-3-Methyl-2-oxopentanoic acid + H2O (R05070, EC 4.2.1.9). Catalysed by dihydroxy-acid dehydratase: TBFG_10190.
10) (S)-3-Methyl-2-oxopentanoic acid <=> L-Isoleucine. L-Isoleucine + 2-Oxoglutarate <=> (S)-3-Methyl-2-oxopentanoic acid + L-Glutamate (R02199, EC 2.6.1.42). Catalysed by branched-chain amino acid aminotransferase: TBFG_12238.

[Reaction sequence 2]
1) 5-Phospho-alpha-D-ribose 1-diphosphate <=> 1-(5-Phospho-D-ribosyl)-ATP. 1-(5-Phospho-D-ribosyl)-ATP + Diphosphate <=> ATP + 5-Phospho-alpha-D-ribose 1-diphosphate (R01071, EC 2.4.2.17). Catalysed by ATP phosphoribosyltransferase: TBFG_12153.
2) 1-(5-Phospho-D-ribosyl)-ATP <=> Phosphoribosyl-AMP. 1-(5-Phospho-D-ribosyl)-ATP + H2O <=> Phosphoribosyl-AMP + Diphosphate (R04035, EC 3.6.1.31). Catalysed by phosphoribosyl-ATP pyrophosphohydrolase: TBFG_12154.
3) Phosphoribosyl-AMP <=> 5-(5-Phospho-D-ribosylaminoformimino)-1-(5-phosphoribosyl)-imidazole-4-carboxamide. Phosphoribosyl-AMP + H2O <=> 5-(5-Phospho-D-ribosylaminoformimino)-1-(5-phosphoribosyl)-imidazole-4-carboxamide (R04037, EC 3.5.4.19). Catalysed by phosphoribosyl-AMP cyclohydrolase: TBFG_11622.
4) 5-(5-Phospho-D-ribosylaminoformimino)-1-(5-phosphoribosyl)-imidazole-4-carboxamide <=> N-(5'-Phospho-D-1'-ribulosylformimino)-5-amino-1-(5''-phospho-D-ribosyl)-4-imidazolecarboxamide (R04640, EC 5.3.1.16). Catalysed by phosphoribosyl isomerase A: TBFG_11619.
5) N-(5'-Phospho-D-1'-ribulosylformimino)-5-amino-1-(5''-phospho-D-ribosyl)-4-imidazolecarboxamide <=> D-erythro-1-(Imidazol-4-yl)glycerol 3-phosphate. N-(5'-Phospho-D-1'-ribulosylformimino)-5-amino-1-(5''-phospho-D-ribosyl)-4-imidazolecarboxamide + L-Glutamine <=> D-erythro-1-(Imidazol-4-yl)glycerol 3-phosphate + 1-(5'-Phosphoribosyl)-5-amino-4-imidazolecarboxamide + L-Glutamate (R04558, EC 4.3.2.10). Catalysed by imidazole glycerol-phosphate synthase subunit HisF: TBFG_11621; imidazole glycerol-phosphate synthase subunit HisH: TBFG_11618.
6) D-erythro-1-(Imidazol-4-yl)glycerol 3-phosphate <=> 3-(Imidazol-4-yl)-2-oxopropyl phosphate. D-erythro-1-(Imidazol-4-yl)glycerol 3-phosphate <=> 3-(Imidazol-4-yl)-2-oxopropyl phosphate + H2O (R03457, EC 4.2.1.19). Catalysed by imidazoleglycerol-phosphate dehydratase: TBFG_11617.
7) 3-(Imidazol-4-yl)-2-oxopropyl phosphate <=> L-Histidinol phosphate. L-Histidinol phosphate + 2-Oxoglutarate <=> 3-(Imidazol-4-yl)-2-oxopropyl phosphate + L-Glutamate (R03243, EC 2.6.1.9). Catalysed by histidinol-phosphate aminotransferase: TBFG_11616, TBFG_12260, TBFG_13806.
8) L-Histidinol phosphate <=> L-Histidinol. L-Histidinol phosphate + H2O <=> L-Histidinol + Orthophosphate (R03013, EC 3.1.3.15). Catalysed by histidinol-phosphatase: TBFG_13158.
9) L-Histidinol <=> L-Histidinal. L-Histidinol + NAD+ <=> L-Histidinal + NADH + H+ (R03012, EC 1.1.1.23). Catalysed by histidinol dehydrogenase: TBFG_11615.
10) L-Histidinal <=> L-Histidine. L-Histidinal + H2O + NAD+ <=> L-Histidine + NADH + H+ (R01163, EC 1.1.1.23). Catalysed by histidinol dehydrogenase: TBFG_11615.

[Reaction sequence 3]
1) D-Glyceraldehyde 3-phosphate + Pyruvate <=> 1-Deoxy-D-xylulose 5-phosphate. Pyruvate + D-Glyceraldehyde 3-phosphate <=> 1-Deoxy-D-xylulose 5-phosphate + CO2 (R05636, EC 2.2.1.7). Catalysed by 1-deoxy-D-xylulose-5-phosphate synthase: TBFG_12697, TBFG_13415.
2) 1-Deoxy-D-xylulose 5-phosphate <=> 2-C-Methyl-D-erythritol 4-phosphate. 2-C-Methyl-D-erythritol 4-phosphate + NADP+ <=> 1-Deoxy-D-xylulose 5-phosphate + NADPH + H+ (R05688, EC 1.1.1.267). Catalysed by 1-deoxy-D-xylulose-5-phosphate reductoisomerase: TBFG_12886.
3) 2-C-Methyl-D-erythritol 4-phosphate <=> 4-(Cytidine 5'-diphospho)-2-C-methyl-D-erythritol. 2-C-Methyl-D-erythritol 4-phosphate + CTP <=> 4-(Cytidine 5'-diphospho)-2-C-methyl-D-erythritol + Diphosphate (R05633, EC 2.7.7.60). Catalysed by 2-C-methyl-D-erythritol 4-phosphate cytidylyltransferase: TBFG_13615.
4) 4-(Cytidine 5'-diphospho)-2-C-methyl-D-erythritol <=> 2-Phospho-4-(cytidine 5'-diphospho)-2-C-methyl-D-erythritol. 4-(Cytidine 5'-diphospho)-2-C-methyl-D-erythritol + ATP <=> 2-Phospho-4-(cytidine 5'-diphospho)-2-C-methyl-D-erythritol + ADP (R05634, EC 2.7.1.148). Catalysed by 4-diphosphocytidyl-2-C-methyl-D-erythritol kinase: TBFG_11030.
5) 2-Phospho-4-(cytidine 5'-diphospho)-2-C-methyl-D-erythritol <=> 2-C-Methyl-D-erythritol 2,4-cyclodiphosphate. 2-Phospho-4-(cytidine 5'-diphospho)-2-C-methyl-D-erythritol <=> 2-C-Methyl-D-erythritol 2,4-cyclodiphosphate + CMP (R05637, EC 4.6.1.12). Catalysed by 2-C-methyl-D-erythritol 2,4-cyclodiphosphate synthase: TBFG_13614.
6) 2-C-Methyl-D-erythritol 2,4-cyclodiphosphate <=> 1-Hydroxy-2-methyl-2-butenyl 4-diphosphate. 2-C-Methyl-D-erythritol 2,4-cyclodiphosphate + 2 Reduced ferredoxin <=> 1-Hydroxy-2-methyl-2-butenyl 4-diphosphate + H2O + 2 Oxidized ferredoxin (R08689, EC 1.17.7.1). Catalysed by (E)-4-hydroxy-3-methylbut-2-enyl-diphosphate synthase: TBFG_12884. Alternatively: 1-Hydroxy-2-methyl-2-butenyl 4-diphosphate + H2O + Oxidized flavodoxin <=> 2-C-Methyl-D-erythritol 2,4-cyclodiphosphate + Reduced flavodoxin (R10859, EC 1.17.7.3). Catalysed by (E)-4-hydroxy-3-methylbut-2-enyl-diphosphate synthase: TBFG_12884.
7) 1-Hydroxy-2-methyl-2-butenyl 4-diphosphate <=> Isopentenyl diphosphate. 1-Hydroxy-2-methyl-2-butenyl 4-diphosphate + 2 Reduced ferredoxin + 2 H+ <=> Isopentenyl diphosphate + 2 Oxidized ferredoxin + H2O (R05884, EC 1.17.7.4). Catalysed by 4-hydroxy-3-methylbut-2-en-1-yl diphosphate reductase: TBFG_11132, TBFG_13416.
8) Isopentenyl diphosphate <=> Dimethylallyl diphosphate (R01123, EC 5.3.3.2). Catalysed by isopentenyl-diphosphate Delta-isomerase: TBFG_11763.

[Reaction sequence 4]
1) L-Glutamyl-tRNA(Glu) <=> (S)-4-Amino-5-oxopentanoate. L-Glutamyl-tRNA(Glu) + NADPH + H+ <=> (S)-4-Amino-5-oxopentanoate + tRNA(Glu) + NADP+ (R04109, EC 1.2.1.70). Catalysed by glutamyl-tRNA reductase: TBFG_10520.
2) (S)-4-Amino-5-oxopentanoate <=> 5-Aminolevulinate. 5-Aminolevulinate <=> (S)-4-Amino-5-oxopentanoate (R02272, EC 5.4.3.8). Catalysed by glutamate-1-semialdehyde 2,1-aminomutase: TBFG_10535.
3) 5-Aminolevulinate <=> Porphobilinogen. 2 5-Aminolevulinate <=> Porphobilinogen + 2 H2O (R00036, EC 4.2.1.24). Catalysed by porphobilinogen synthase: TBFG_10523.
4) Porphobilinogen <=> Hydroxymethylbilane. 4 Porphobilinogen + H2O <=> Hydroxymethylbilane + 4 Ammonia (R00084, EC 2.5.1.61). Catalysed by hydroxymethylbilane synthase: TBFG_10521.
5) Hydroxymethylbilane <=> Uroporphyrinogen III. Hydroxymethylbilane <=> Uroporphyrinogen III + H2O (R03165, EC 4.2.1.75). Catalysed by uroporphyrinogen-III synthase: TBFG_10264; uroporphyrinogen III methyltransferase / synthase: TBFG_10522.
6) Uroporphyrinogen III <=> Precorrin 2. 2 S-Adenosyl-L-methionine + Uroporphyrinogen III <=> 2 S-Adenosyl-L-homocysteine + Precorrin 2 (R03194, EC 2.1.1.107). Catalysed by uroporphyrin-III C-methyltransferase / precorrin-2 dehydrogenase / sirohydrochlorin ferrochelatase: TBFG_12862; uroporphyrinogen III methyltransferase / synthase: TBFG_10522.
7) Precorrin 2 <=> Sirohydrochlorin. Precorrin 2 + NAD+ <=> Sirohydrochlorin + NADH + H+ (R03947, EC 1.3.1.76). Catalysed by uroporphyrin-III C-methyltransferase / precorrin-2 dehydrogenase / sirohydrochlorin ferrochelatase: TBFG_12862.
8) Sirohydrochlorin <=> Siroheme. Siroheme + 2 H+ <=> Fe2+ + Sirohydrochlorin (R02864, EC 4.99.1.4). Catalysed by uroporphyrin-III C-methyltransferase / precorrin-2 dehydrogenase / sirohydrochlorin ferrochelatase: TBFG_12862.

[Reaction sequence 5]
1) Acetyl-CoA + Oxaloacetate <=> Citrate. Citrate + CoA <=> Acetyl-CoA + H2O + Oxaloacetate (R00351, EC 2.3.3.1, 2.3.3.5). Catalysed by citrate synthase: TBFG_10908, TBFG_10915, TBFG_11154.
2) Citrate <=> cis-Aconitate. Citrate <=> cis-Aconitate + H2O (R01325, EC 4.2.1.3). Catalysed by aconitate hydratase: TBFG_11504.
3) cis-Aconitate <=> Isocitrate. Isocitrate <=> cis-Aconitate + H2O (R01900, EC 4.2.1.3). Catalysed by aconitate hydratase: TBFG_11504.
4) Isocitrate <=> Glyoxylate. Isocitrate <=> Succinate + Glyoxylate (R00479, EC 4.1.3.1). Catalysed by isocitrate/methylisocitrate lyase: TBFG_10474, TBFG_11944, TBFG_11945.
5) Acetyl-CoA + Glyoxylate <=> (S)-Malate. (S)-Malate + CoA <=> Acetyl-CoA + H2O + Glyoxylate (R00472, EC 2.3.3.9). Catalysed by malate synthase: TBFG_11866.
6) (S)-Malate <=> Oxaloacetate. (S)-Malate + NAD+ <=> Oxaloacetate + NADH + H+ (R00342, EC 1.1.1.37). Catalysed by malate dehydrogenase: TBFG_11265.

[Reaction sequence 6]
1) L-Aspartate <=> 4-Phospho-L-aspartate. ATP + L-Aspartate <=> ADP + 4-Phospho-L-aspartate (R00480, EC 2.7.2.4). Catalysed by aspartate kinase: TBFG_13741.
2) 4-Phospho-L-aspartate <=> L-Aspartate 4-semialdehyde. L-Aspartate 4-semialdehyde + Orthophosphate + NADP+ <=> 4-Phospho-L-aspartate + NADPH + H+ (R02291, EC 1.2.1.11). Catalysed by aspartate-semialdehyde dehydrogenase: TBFG_13740.
3) L-Aspartate 4-semialdehyde <=> L-Homoserine. L-Homoserine + NAD+ <=> L-Aspartate 4-semialdehyde + NADH + H+ (R01773, EC 1.1.1.3). Catalysed by homoserine dehydrogenase: TBFG_11321. Alternatively: L-Homoserine + NADP+ <=> L-Aspartate 4-semialdehyde + NADPH + H+ (R01775, EC 1.1.1.3). Catalysed by homoserine dehydrogenase: TBFG_11321.
4) L-Homoserine <=> O-Phospho-L-homoserine. ATP + L-Homoserine <=> ADP + O-Phospho-L-homoserine (R01771, EC 2.7.1.39). Catalysed by homoserine kinase: TBFG_11323.
5) O-Phospho-L-homoserine <=> L-Threonine. O-Phospho-L-homoserine + H2O <=> L-Threonine + Orthophosphate (R01466, EC 4.2.3.1). Catalysed by threonine synthase: TBFG_11322.

[Reaction sequence 7]
1) Ammonia <=> L-Glutamine. ATP + L-Glutamate + Ammonia <=> ADP + Orthophosphate + L-Glutamine (R00253, EC 6.3.1.2). Catalysed by glutamine synthetase: TBFG_11906, TBFG_12249, TBFG_12251, TBFG_12876.
2) L-Glutamine <=> Carbamoyl phosphate. 2 ATP + L-Glutamine + HCO3- + H2O <=> 2 ADP + Orthophosphate + L-Glutamate + Carbamoyl phosphate (R00575, EC 6.3.5.5). Catalysed by carbamoyl-phosphate synthase large subunit: TBFG_11413; carbamoyl-phosphate synthase small subunit: TBFG_11412.
3) Carbamoyl phosphate <=> L-Citrulline. Carbamoyl phosphate + L-Ornithine <=> Orthophosphate + L-Citrulline (R01398, EC 2.1.3.3). Catalysed by ornithine carbamoyltransferase: TBFG_11674.
4) L-Citrulline <=> N-(L-Arginino)succinate. ATP + L-Citrulline + L-Aspartate <=> AMP + Diphosphate + N-(L-Arginino)succinate (R01954, EC 6.3.4.5). Catalysed by argininosuccinate synthase: TBFG_11676.
5) N-(L-Arginino)succinate <=> L-Arginine. N-(L-Arginino)succinate <=> Fumarate + L-Arginine (R01086, EC 4.3.2.1). Catalysed by argininosuccinate lyase: TBFG_11677.
6) L-Arginine <=> CO2 + Ammonia. L-Arginine + 2 H2O <=> L-Ornithine + CO2 + 2 Ammonia (R13308, EC 3.5.3.27). Catalysed by arginine dihydrolase: TBFG_12346.

[Reaction sequence 8]
1) L-Valine <=> 3-Methyl-2-oxobutanoic acid. Reaction R01214 (TBFG_12238), as in step 5 of reaction sequence 1.
2) 3-Methyl-2-oxobutanoic acid <=> 2-Dehydropantoate. 5,10-Methylenetetrahydrofolate + 3-Methyl-2-oxobutanoic acid + H2O <=> Tetrahydrofolate + 2-Dehydropantoate (R01226, EC 2.1.2.11). Catalysed by 3-methyl-2-oxobutanoate hydroxymethyltransferase: TBFG_12254.
3) 2-Dehydropantoate <=> (R)-Pantoate. (R)-Pantoate + NADP+ <=> 2-Dehydropantoate + NADPH + H+ (R02472, EC 1.1.1.169). Catalysed by 2-dehydropantoate 2-reductase: TBFG_12593.
4) New starting compound: L-Aspartate <=> beta-Alanine. L-Aspartate <=> beta-Alanine + CO2 (R00489, EC 4.1.1.11, 4.1.1.15). Catalysed by aspartate 1-decarboxylase: TBFG_13633; glutamate decarboxylase: TBFG_13469.
5) (R)-Pantoate + beta-Alanine <=> Pantothenate. ATP + (R)-Pantoate + beta-Alanine <=> AMP + Diphosphate + Pantothenate (R02473, EC 6.3.2.1). Catalysed by pantoate--beta-alanine ligase: TBFG_13634.

[Reaction sequence 9]
1) 3-Methyl-2-oxobutanoic acid + Acetyl-CoA <=> alpha-Isopropylmalate. alpha-Isopropylmalate + CoA <=> Acetyl-CoA + 3-Methyl-2-oxobutanoic acid + H2O (R01213, EC 2.3.3.13). Catalysed by 2-isopropylmalate synthase: TBFG_13742.
2) alpha-Isopropylmalate <=> (2R,3S)-3-Isopropylmalate. alpha-Isopropylmalate <=> 2-Isopropylmaleate + H2O (R03968, EC 4.2.1.33). Catalysed by 3-isopropylmalate/(R)-2-methylmalate dehydratase large subunit: TBFG_13003; 3-isopropylmalate/(R)-2-methylmalate dehydratase small subunit: TBFG_13002. Then: (2R,3S)-3-Isopropylmalate <=> 2-Isopropylmaleate + H2O (R04001, EC 4.2.1.33). Catalysed by 3-isopropylmalate/(R)-2-methylmalate dehydratase large subunit: TBFG_13003; 3-isopropylmalate/(R)-2-methylmalate dehydratase small subunit: TBFG_13002.
3) (2R,3S)-3-Isopropylmalate => 4-Methyl-2-oxopentanoate. (2R,3S)-3-Isopropylmalate + NAD+ <=> (2S)-2-Isopropyl-3-oxosuccinate + NADH + H+ (R04426, EC 1.1.1.85). Catalysed by 3-isopropylmalate dehydrogenase: TBFG_13010. Then: 4-Methyl-2-oxopentanoate + CO2 <=> (2S)-2-Isopropyl-3-oxosuccinate (R01652). Non-enzymatic.

[Reaction sequence 10]
1) D-Glucose 1-phosphate <=> dTDP-glucose. dTTP + D-Glucose 1-phosphate <=> Diphosphate + dTDP-glucose (R02328, EC 2.7.7.24). Catalysed by glucose-1-phosphate thymidylyltransferase: TBFG_10339.
2) dTDP-glucose <=> dTDP-4-oxo-6-deoxy-D-glucose. dTDP-glucose <=> dTDP-4-oxo-6-deoxy-D-glucose + H2O (R06513, EC 4.2.1.46). Catalysed by dTDP-glucose 4,6-dehydratase: TBFG_13501, TBFG_13818.
3) dTDP-4-oxo-6-deoxy-D-glucose <=> dTDP-4-dehydro-beta-L-rhamnose (R06514, EC 5.1.3.13). Catalysed by dTDP-4-dehydrorhamnose 3,5-epimerase: TBFG_13502.
4) dTDP-4-dehydro-beta-L-rhamnose <=> dTDP-L-rhamnose. dTDP-L-rhamnose + NADP+ <=> dTDP-4-dehydro-beta-L-rhamnose + NADPH + H+ (R02777, EC 1.1.1.133). Catalysed by dTDP-4-dehydrorhamnose reductase: TBFG_13295.

[Reaction sequence 11]
1) Dimethylallyl diphosphate + Isopentenyl diphosphate <=> Geranyl diphosphate. Dimethylallyl diphosphate + Isopentenyl diphosphate <=> Diphosphate + Geranyl diphosphate (R01658, EC 2.5.1.1). Catalysed by geranylgeranyl diphosphate synthase, type I: TBFG_11007, TBFG_12201, TBFG_13417, TBFG_13433.
2) Geranyl diphosphate + Isopentenyl diphosphate <=> trans,trans-Farnesyl diphosphate. Geranyl diphosphate + Isopentenyl diphosphate <=> Diphosphate + trans,trans-Farnesyl diphosphate (R02003, EC 2.5.1.10). Catalysed by geranylgeranyl diphosphate synthase, type I: TBFG_11007, TBFG_12201, TBFG_13417, TBFG_13433.
3) trans,trans-Farnesyl diphosphate + Isopentenyl diphosphate <=> Geranylgeranyl diphosphate. trans,trans-Farnesyl diphosphate + Isopentenyl diphosphate <=> Diphosphate + Geranylgeranyl diphosphate (R02061, EC 2.5.1.29). Catalysed by geranylgeranyl diphosphate synthase, type I: TBFG_11007, TBFG_12201, TBFG_13417, TBFG_13433.

[Reaction sequence 12]
1) L-Glutamate + L-Cysteine => gamma-L-Glutamyl-L-cysteine. ATP + L-Glutamate + L-Cysteine <=> ADP + Orthophosphate + gamma-L-Glutamyl-L-cysteine (R00894, EC 6.3.2.2). Catalysed by glutamate---cysteine ligase: TBFG_13735.
2) New starting compound: L-Histidine => Hercynine. L-Histidine + 3 S-Adenosyl-L-methionine + H+ <=> Hercynine + 3 S-Adenosyl-L-homocysteine (R01169, EC 2.1.1.44). Catalysed by L-histidine Nalpha-methyltransferase: TBFG_13732.
3) gamma-L-Glutamyl-L-cysteine + Hercynine => gamma-L-Glutamyl-S-(hercyn-2-yl)-L-cysteine S-oxide. Hercynine + gamma-L-Glutamyl-L-cysteine + Oxygen <=> gamma-L-Glutamyl-S-(hercyn-2-yl)-L-cysteine S-oxide + H2O (R11013, EC 1.14.99.50). Catalysed by gamma-glutamyl hercynylcysteine S-oxide synthase: TBFG_13734.
4) gamma-L-Glutamyl-S-(hercyn-2-yl)-L-cysteine S-oxide => S-(Hercyn-2-yl)-L-cysteine S-oxide. gamma-L-Glutamyl-S-(hercyn-2-yl)-L-cysteine S-oxide + H2O <=> S-(Hercyn-2-yl)-L-cysteine S-oxide + L-Glutamate (R11021, EC 3.5.1.118). Catalysed by gamma-glutamyl hercynylcysteine S-oxide hydrolase: TBFG_13733.
5) S-(Hercyn-2-yl)-L-cysteine S-oxide => Ergothioneine. S-(Hercyn-2-yl)-L-cysteine S-oxide + Reduced acceptor <=> Ergothioneine + Pyruvate + Ammonia + Acceptor (R11023, EC 4.4.1.36). Catalysed by hercynylcysteine S-oxide lyase: TBFG_13731.

[Reaction sequence 13]
1) L-Serine <=> O-Acetyl-L-serine. L-Serine + Acetyl-CoA <=> O-Acetyl-L-serine + CoA (R00586, EC 2.3.1.30). Catalysed by serine O-acetyltransferase: TBFG_12359.
2) O-Acetyl-L-serine + Hydrogen sulfide <=> L-Cysteine. O-Acetyl-L-serine + Hydrogen sulfide <=> L-Cysteine + Acetate (R00897, EC 2.5.1.47). Catalysed by cysteine synthase: TBFG_12358.

[Reaction sequence 14 (genes listed for only part of it)]
1) L-Glutamate <=> L-Glutamyl-tRNA(Glu). tRNA(Glu) + L-Glutamate + ATP <=> L-Glutamyl-tRNA(Glu) + Diphosphate + AMP (R05578, EC 6.1.1.17). Catalysed by glutamyl-tRNA synthetase: TBFG_13007.
2) L-Glutamyl-tRNA(Glu) <=> (S)-4-Amino-5-oxopentanoate. Reaction R04109 (TBFG_10520), as in step 1 of reaction sequence 4.
3) (S)-4-Amino-5-oxopentanoate <=> 5-Aminolevulinate. Reaction R02272 (TBFG_10535), as in step 2 of reaction sequence 4.
4) 5-Aminolevulinate <=> Porphobilinogen. Reaction R00036 (TBFG_10523), as in step 3 of reaction sequence 4.
5) Porphobilinogen <=> Hydroxymethylbilane. Reaction R00084 (TBFG_10521), as in step 4 of reaction sequence 4.
6) Hydroxymethylbilane <=> Uroporphyrinogen III. Reaction R03165 (TBFG_10264, TBFG_10522), as in step 5 of reaction sequence 4.
7) Uroporphyrinogen III <=> Coproporphyrinogen III. Uroporphyrinogen III <=> Coproporphyrinogen III + 4 CO2 (R03197, EC 4.1.1.37). Catalysed by uroporphyrinogen decarboxylase: TBFG_12693.
8) Coproporphyrinogen III <=> Protoporphyrinogen IX. Reaction R03220 or R06895. No gene is listed for this step.
9) Protoporphyrinogen IX <=> Protoporphyrin. Protoporphyrinogen IX + 3 Oxygen <=> Protoporphyrin + 3 Hydrogen peroxide (R03222, EC 1.3.3.4). Catalysed by protoporphyrinogen/coproporphyrinogen III oxidase: TBFG_12692.
10) Protoporphyrin <=> Heme. Protoporphyrin + Fe2+ <=> Heme + 2 H+ (R00310, EC 4.98.1.1). Catalysed by protoporphyrin/coproporphyrin ferrochelatase: TBFG_11514.

[Reaction sequence 15 (genes listed for only part of it)]
1) GTP <=> 2,5-Diamino-6-(5-phospho-D-ribosylamino)pyrimidin-4(3H)-one. GTP + 4 H2O <=> Formate + 2,5-Diamino-6-(5-phospho-D-ribosylamino)pyrimidin-4(3H)-one + 2 Orthophosphate (R00425, EC 3.5.4.25). Catalysed by 3,4-dihydroxy 2-butanone 4-phosphate synthase / GTP cyclohydrolase II: TBFG_11444, TBFG_11969.
2) 2,5-Diamino-6-(5-phospho-D-ribosylamino)pyrimidin-4(3H)-one <=> 5-Amino-6-(5'-phosphoribosylamino)uracil. 2,5-Diamino-6-(5-phospho-D-ribosylamino)pyrimidin-4(3H)-one + H2O <=> 5-Amino-6-(5'-phosphoribosylamino)uracil + Ammonia (R03459, EC 3.5.4.26). Catalysed by diaminohydroxyphosphoribosylaminopyrimidine deaminase / 5-amino-6-(5-phosphoribosylamino)uracil reductase: TBFG_11438.
3) 5-Amino-6-(5'-phosphoribosylamino)uracil <=> 5-Amino-6-(5'-phospho-D-ribitylamino)uracil. 5-Amino-6-(5'-phospho-D-ribitylamino)uracil + NADP+ <=> 5-Amino-6-(5'-phosphoribosylamino)uracil + NADPH + H+ (R03458, EC 1.1.1.193). Catalysed by diaminohydroxyphosphoribosylaminopyrimidine deaminase / 5-amino-6-(5-phosphoribosylamino)uracil reductase: TBFG_11438.
4) 5-Amino-6-(5'-phospho-D-ribitylamino)uracil <=> 5-Amino-6-(1-D-ribitylamino)uracil. Reaction R07280. No gene is listed for this step.
5) New starting compound: D-Ribulose 5-phosphate <=> L-3,4-Dihydroxybutan-2-one 4-phosphate. D-Ribulose 5-phosphate <=> L-3,4-Dihydroxybutan-2-one 4-phosphate + Formate (R07281, EC 4.1.99.12). Catalysed by 3,4-dihydroxy 2-butanone 4-phosphate synthase / GTP cyclohydrolase II: TBFG_11444, TBFG_11969.
6) 5-Amino-6-(1-D-ribitylamino)uracil + L-3,4-Dihydroxybutan-2-one 4-phosphate <=> 6,7-Dimethyl-8-(D-ribityl)lumazine. 5-Amino-6-(1-D-ribitylamino)uracil + L-3,4-Dihydroxybutan-2-one 4-phosphate <=> 6,7-Dimethyl-8-(D-ribityl)lumazine + 2 H2O + Orthophosphate (R04457, EC 2.5.1.78). Catalysed by 6,7-dimethyl-8-ribityllumazine synthase: TBFG_11445.
7) 6,7-Dimethyl-8-(D-ribityl)lumazine <=> Riboflavin. 2 6,7-Dimethyl-8-(D-ribityl)lumazine <=> Riboflavin + 5-Amino-6-(1-D-ribitylamino)uracil (R00066, EC 2.5.1.9). Catalysed by riboflavin synthase: TBFG_11441.
8) Riboflavin <=> FMN. ATP + Riboflavin <=> ADP + FMN (R00549, EC 2.7.1.26). Catalysed by riboflavin kinase / FMN adenylyltransferase: TBFG_12799.
9) FMN <=> FAD. ATP + FMN <=> Diphosphate + FAD (R00161, EC 2.7.7.2). Catalysed by riboflavin kinase / FMN adenylyltransferase: TBFG_12799.

[Reaction sequence 16 (genes listed for only part of it)]
1) Chorismate <=> Isochorismate (R01717, EC 5.4.4.2). Catalysed by isochorismate synthase: TBFG_13241.
2) Isochorismate <=> 2-Succinyl-5-enolpyruvyl-6-hydroxy-3-cyclohexene-1-carboxylate. Isochorismate + 2-Oxoglutarate <=> 2-Succinyl-5-enolpyruvyl-6-hydroxy-3-cyclohexene-1-carboxylate + CO2 (R08165, EC 2.2.1.9). Catalysed by 2-succinyl-5-enolpyruvyl-6-hydroxy-3-cyclohexene-1-carboxylate synthase: TBFG_10565.
3) 2-Succinyl-5-enolpyruvyl-6-hydroxy-3-cyclohexene-1-carboxylate <=> (1R,6R)-6-Hydroxy-2-succinylcyclohexa-2,4-diene-1-carboxylate. Reaction R08166. No gene is listed for this step.
4) (1R,6R)-6-Hydroxy-2-succinylcyclohexa-2,4-diene-1-carboxylate <=> 2-Succinylbenzoate. 2-Succinylbenzoate + H2O <=> (1R,6R)-6-Hydroxy-2-succinylcyclohexa-2,4-diene-1-carboxylate (R04031, EC 4.2.1.113). Catalysed by o-succinylbenzoate synthase: TBFG_10563.
5) 2-Succinylbenzoate <=> 2-Succinylbenzoyl-CoA. ATP + 2-Succinylbenzoate + CoA <=> AMP + Diphosphate + 2-Succinylbenzoyl-CoA (R04030, EC 6.2.1.26). Catalysed by o-succinylbenzoate---CoA ligase: TBFG_10553.
6) 2-Succinylbenzoyl-CoA <=> 1,4-Dihydroxy-2-naphthoyl-CoA. 2-Succinylbenzoyl-CoA <=> 1,4-Dihydroxy-2-naphthoyl-CoA + H2O (R07263, EC 4.1.3.36). Catalysed by naphthoate synthase: TBFG_10559.
7) 1,4-Dihydroxy-2-naphthoyl-CoA <=> 1,4-Dihydroxy-2-naphthoate. 1,4-Dihydroxy-2-naphthoyl-CoA + H2O <=> 1,4-Dihydroxy-2-naphthoate + CoA (R07262, EC 3.1.2.28). Catalysed by 1,4-dihydroxy-2-naphthoyl-CoA hydrolase: TBFG_11875.
8) 1,4-Dihydroxy-2-naphthoate + all-trans-Polyprenyl diphosphate <=> Demethylmenaquinol. all-trans-Polyprenyl diphosphate + 1,4-Dihydroxy-2-naphthoate <=> Demethylmenaquinol + Diphosphate + CO2 (R10757, EC 2.5.1.74). Catalysed by 1,4-dihydroxy-2-naphthoate polyprenyltransferase: TBFG_10545.
9) Demethylmenaquinol <=> Menaquinol. Demethylmenaquinol + S-Adenosyl-L-methionine <=> Menaquinol + S-Adenosyl-L-homocysteine (R09736, EC 2.1.1.163). Catalysed by demethylmenaquinone methyltransferase / 2-methoxy-6-polyprenyl-1,4-benzoquinol methylase: TBFG_10568.

[Reaction sequence 17 (genes listed for only part of it)]
1) L-Aspartate <=> 4-Phospho-L-aspartate. Reaction R00480 (TBFG_13741), as in step 1 of reaction sequence 6.
2) 4-Phospho-L-aspartate <=> L-Aspartate 4-semialdehyde. Reaction R02291 (TBFG_13740), as in step 2 of reaction sequence 6.
3) L-Aspartate 4-semialdehyde <=> (2S,4S)-4-Hydroxy-2,3,4,5-tetrahydrodipicolinate. L-Aspartate 4-semialdehyde + Pyruvate <=> (2S,4S)-4-Hydroxy-2,3,4,5-tetrahydrodipicolinate + H2O (R10147, EC 4.3.3.7). Catalysed by 4-hydroxy-tetrahydrodipicolinate synthase: TBFG_12766.
4) (2S,4S)-4-Hydroxy-2,3,4,5-tetrahydrodipicolinate <=> 2,3,4,5-Tetrahydrodipicolinate. 2,3,4,5-Tetrahydrodipicolinate + NAD+ + H2O <=> (2S,4S)-4-Hydroxy-2,3,4,5-tetrahydrodipicolinate + NADH + H+ (R04198, EC 1.17.1.8). Catalysed by 4-hydroxy-tetrahydrodipicolinate reductase: TBFG_12786. Alternatively: 2,3,4,5-Tetrahydrodipicolinate + NADP+ + H2O <=> (2S,4S)-4-Hydroxy-2,3,4,5-tetrahydrodipicolinate + NADPH + H+ (R04199, EC 1.17.1.8). Catalysed by 4-hydroxy-tetrahydrodipicolinate reductase: TBFG_12786.
5) 2,3,4,5-Tetrahydrodipicolinate <=> LL-2,6-Diaminoheptanedioate. Reaction R07613. No gene is listed for this step.
6) LL-2,6-Diaminoheptanedioate <=> meso-2,6-Diaminoheptanedioate (R02735, EC 5.1.1.7). Catalysed by diaminopimelate epimerase: TBFG_12739.
7) meso-2,6-Diaminoheptanedioate <=> L-Lysine. meso-2,6-Diaminoheptanedioate <=> L-Lysine + CO2 (R00451, EC 4.1.1.20). Catalysed by diaminopimelate decarboxylase: TBFG_11320.

[Reaction sequence 18 (genes listed for only part of it)]
1) Phosphoenolpyruvate + D-Erythrose 4-phosphate <=> 2-Dehydro-3-deoxy-D-arabino-heptonate 7-phosphate. Phosphoenolpyruvate + D-Erythrose 4-phosphate + H2O <=> 2-Dehydro-3-deoxy-D-arabino-heptonate 7-phosphate + Orthophosphate (R01826, EC 2.5.1.54). Catalysed by 3-deoxy-7-phosphoheptulonate synthase: TBFG_12206.
2) 2-Dehydro-3-deoxy-D-arabino-heptonate 7-phosphate <=> 3-Dehydroquinate. 2-Dehydro-3-deoxy-D-arabino-heptonate 7-phosphate <=> 3-Dehydroquinate + Orthophosphate (R03083, EC 4.2.3.4). Catalysed by 3-dehydroquinate synthase: TBFG_12558.
3) 3-Dehydroquinate <=> 3-Dehydroshikimate. 3-Dehydroquinate <=> 3-Dehydroshikimate + H2O (R03084, EC 4.2.1.10). Catalysed by 3-dehydroquinate dehydratase II: TBFG_12557.
4) 3-Dehydroshikimate <=> Shikimate. Reaction R02413. No gene is listed for this step.
5) Shikimate <=> Shikimate 3-phosphate. ATP + Shikimate <=> ADP + Shikimate 3-phosphate (R02412, EC 2.7.1.71). Catalysed by shikimate kinase: TBFG_12559.
6) Shikimate 3-phosphate <=> 5-O-(1-Carboxyvinyl)-3-phosphoshikimate. Phosphoenolpyruvate + Shikimate 3-phosphate <=> Orthophosphate + 5-O-(1-Carboxyvinyl)-3-phosphoshikimate (R03460, EC 2.5.1.19). Catalysed by 3-phosphoshikimate 1-carboxyvinyltransferase: TBFG_13256.
7) 5-O-(1-Carboxyvinyl)-3-phosphoshikimate <=> Chorismate. 5-O-(1-Carboxyvinyl)-3-phosphoshikimate <=> Chorismate + Orthophosphate (R01714, EC 4.2.3.5). Catalysed by chorismate synthase: TBFG_12560.

[Reaction sequence 19]
1) Chorismate <=> Anthranilate. Chorismate + Ammonia <=> Anthranilate + Pyruvate + H2O (R00985, EC 4.1.3.27). Catalysed by anthranilate synthase component I: TBFG_11625. Alternatively: Chorismate + L-Glutamine <=> Anthranilate + Pyruvate + L-Glutamate (R00986, EC 4.1.3.27). Catalysed by anthranilate synthase component I: TBFG_11625.
2) Anthranilate <=> N-(5-Phospho-D-ribosyl)anthranilate. N-(5-Phospho-D-ribosyl)anthranilate + Diphosphate <=> Anthranilate + 5-Phospho-alpha-D-ribose 1-diphosphate (R01073, EC 2.4.2.18). Catalysed by anthranilate phosphoribosyltransferase: TBFG_12220.
3) N-(5-Phospho-D-ribosyl)anthranilate <=> 1-(2-Carboxyphenylamino)-1-deoxy-D-ribulose 5-phosphate (R03509, EC 5.3.1.24). Catalysed by phosphoribosyl isomerase A: TBFG_11619.
4) 1-(2-Carboxyphenylamino)-1-deoxy-D-ribulose 5-phosphate <=> Indoleglycerol phosphate. 1-(2-Carboxyphenylamino)-1-deoxy-D-ribulose 5-phosphate <=> Indoleglycerol phosphate + CO2 + H2O (R03508, EC 4.1.1.48). Catalysed by indole-3-glycerol phosphate synthase: TBFG_11627.

This pathway is Biosynthesis of secondary metabolites - Mycobacterium tuberculosis F11.
KEGG pathway mtf01110
Class: Pathway map
